iPae_1146 (maxm4/paSAmcs): Urea cycle and metabolism of amino groups
Organism: Pseudomonas aeruginosa PAO1
7 reactions and 11 genes.

- NADP + Phosphate + 2-Acetamido-5-oxopentanoate → NADPH + n-acetylglutamyl-phosphate in the cytoplasm. N-acetyl-g-glutamyl-phosphate reductase (EC 1.2.1.38), encoded by argC.
- H+ + L-Arginine → CO2 + Agmatine in the cytoplasm. arginine decarboxylase (EC 4.1.1.19), encoded by speA or speC or ldcA.
- 2 H+ + H2O + Urea → CO2 + 2 NH3 in the cytoplasm. urease (EC 3.5.1.5), encoded by ureC or (ureA and ureB).
- H+ + ATP + L-Glutamate ⇌ ADP + L-Glutamyl 5-phosphate in the cytoplasm. glutamate 5-kinase (EC 2.7.2.11), encoded by proB.
- NADPH + L-Glutamyl 5-phosphate → NADP + Phosphate + L-Glutamate5-semialdehyde in the cytoplasm. glutamate-5-semialdehyde dehydrogenase (EC 1.2.1.41), encoded by proA.
- Acetyl-CoA + L-Glutamate → H+ + CoA + N-Acetyl-L-glutamate in the cytoplasm. N-acetylglutamate synthase (EC 2.3.1.1), encoded by argA.
- H2O + N-Acetylornithine ⇌ Acetate + Ornithine in the cytoplasm. acetylornithine deacetylase (EC 3.5.1.14, 3.5.1.16), encoded by argE.